Cardiolipin Biosynthesis CL(11:0/13:0/14:0/20:0) (SMP0665498)

Organism: Rattus norvegicus
Category: Metabolite Pathway / Metabolic
Propagated by homology from SMP0224986

Description
Cardiolipin (CL) is an important component of the inner mitochondrial membrane where it constitutes about 20% of the total lipid composition. It is essential for the optimal function of numerous enzymes that are involved in mitochondrial energy metabolism (Wikipedia). Cardiolipin biosynthesis occurs mainly in the mitochondria, but there also exists an alternative synthesis route for CDP-diacylglycerol that takes place in the endoplasmic reticulum. This second route may supplement this pathway. All membrane-localized enzymes are coloured dark green in the image. First, dihydroxyacetone phosphate (or glycerone phosphate) from glycolysis is used by the cytosolic enzyme glycerol-3-phosphate dehydrogenase [NAD(+)] to synthesize sn-glycerol 3-phosphate. Second, the mitochondrial outer membrane enzyme glycerol-3-phosphate acyltransferase esterifies an acyl-group to the sn-1 position of sn-glycerol 3-phosphate to form 1-acyl-sn-glycerol 3-phosphate (lysophosphatidic acid or LPA). Third, the enzyme 1-acyl-sn-glycerol-3-phosphate acyltransferase converts LPA into phosphatidic acid (PA or 1,2-diacyl-sn-glycerol 3-phosphate) by esterifying an acyl-group to the sn-2 position of the glycerol backbone. PA is then transferred to the inner mitochondrial membrane to continue cardiolipin synthesis. Fourth, magnesium-dependent phosphatidate cytidylyltransferase catalyzes the conversion of PA into CDP-diacylglycerol. Fifth, CDP-diacylglycerol--glycerol-3-phosphate 3-phosphatidyltransferase synthesizes phosphatidylglycerophosphate (PGP). Sixth, phosphatidylglycerophosphatase and protein-tyrosine phosphatase dephosphorylates PGP to form phosphatidylglycerol (PG). Last, cardiolipin synthase catalyzes the synthesis of cardiolipin by transferring a phosphatidyl group from a second CDP-diacylglycerol to PG. It requires a divalent metal cation cofactor.

References
PMID 15057822, PMID 22673903, PMID 15489334, PMID 15632090